Cardiolipin Biosynthesis CL(18:0/18:2(9Z,12Z)/18:1(11Z)/18:2(9Z,12Z)) (SMP0078413, PW079429)

Organism: Bos taurus
Category: Metabolic

Summary
Cardiolipin (CL) is an important component of the inner mitochondrial membrane where it constitutes about 20% of the total lipid composition. It is essential for the optimal function of numerous enzymes that are involved in mitochondrial energy metabolism. (Wikipedia) Cardiolipin biosynthesis occurs mainly in the mitochondria, but there also exists an alternative synthesis route for CDP-diacylglycerol that takes place in the endoplasmic reticulum. This second route may supplement this pathway. All membrane-localized enzymes are coloured dark green in the image. First, dihydroxyacetone phosphate (or glycerone phosphate) from glycolysis is used by the cytosolic enzyme glycerol-3-phosphate dehydrogenase [NAD(+)] to synthesize sn-glycerol 3-phosphate. Second, the mitochondrial outer membrane enzyme glycerol-3-phosphate acyltransferase esterifies an acyl-group to the sn-1 position of sn-glycerol 3-phosphate to form 1-acyl-sn-glycerol 3-phosphate (lysophosphatidic acid or LPA). Third, the enzyme 1-acyl-sn-glycerol-3-phosphate acyltransferase converts LPA into phosphatidic acid (PA or 1,2-diacyl-sn-glycerol 3-phosphate) by esterifying an acyl-group to the sn-2 position of the glycerol backbone. PA is then transferred to the inner mitochondrial membrane to continue cardiolipin synthesis. Fourth, magnesium-dependent phosphatidate cytidylyltransferase catalyzes the conversion of PA into CDP-diacylglycerol. Fifth, CDP-diacylglycerol--glycerol-3-phosphate 3-phosphatidyltransferase synthesizes phosphatidylglycerophosphate (PGP). Sixth, phosphatidylglycerophosphatase and protein-tyrosine phosphatase dephosphorylates PGP to form phosphatidylglycerol (PG). Last, cardiolipin synthase catalyzes the synthesis of cardiolipin by transferring a phosphatidyl group from a second CDP-diacylglycerol to PG. It requires a divalent metal cation cofactor.

Proteins
Glycerol-3-phosphate dehydrogenase [NAD(+)], cytoplasmic (GPD1, Q5EA88); Phosphatidate cytidylyltransferase 2 (CDS2, A0JNC1); Dihydroxyacetone phosphate acyltransferase (GNPAT, A4IF87); CDP-diacylglycerol--glycerol-3-phosphate 3-phosphatidyltransferase, mitochondrial (PGS1, Q2KJ28); CRLS1 protein (CRLS1, A5PJS7); Protein tyrosine phosphatase, mitochondrial 1 (PTPMT1, Q2NKZ7); 1-acyl-sn-glycerol-3-phosphate acyltransferase delta (AGPAT4, Q5E9R2)

Metabolites
CDP-DG(18:0/18:2(9Z,12Z)); CDP-DG(18:1(11Z)/18:2(9Z,12Z)); CL(18:0/18:2(9Z,12Z)/18:1(11Z)/18:2(9Z,12Z)); Coenzyme A; Cytidine monophosphate; Cytidine triphosphate; Dihydroxyacetone phosphate; Glycerol 3-phosphate; Hydrogen Ion; LPA(18:0/0:0); Linoleoyl-CoA; NAD; NADH; PA(18:0/18:2(9Z,12Z)); PG(18:0/18:2(9Z,12Z)); PGP(18:0/18:2(9Z,12Z)); Phosphate; Pyrophosphate; Stearoyl-CoA; Water

Steps
1. NADH + Dihydroxyacetone phosphate + Hydrogen Ion => NAD + Glycerol 3-phosphate; catalysed by Glycerol-3-phosphate dehydrogenase [NAD(+)], cytoplasmic (GPD1)
2. Stearoyl-CoA + Glycerol 3-phosphate => Coenzyme A + LPA(18:0/0:0); catalysed by Dihydroxyacetone phosphate acyltransferase (GNPAT)
3. Linoleoyl-CoA + LPA(18:0/0:0) => Coenzyme A + PA(18:0/18:2(9Z,12Z)); catalysed by 1-acyl-sn-glycerol-3-phosphate acyltransferase delta (AGPAT4)
4. Transport: PA(18:0/18:2(9Z,12Z)) [Mitochondrial Outer Membrane] => PA(18:0/18:2(9Z,12Z)) [Mitochondrial Inner Membrane]
5. Cytidine triphosphate + PA(18:0/18:2(9Z,12Z)) => CDP-DG(18:0/18:2(9Z,12Z)) + Pyrophosphate; catalysed by Phosphatidate cytidylyltransferase 2 (CDS2); EC 2.7.7.41
6. CDP-DG(18:0/18:2(9Z,12Z)) + Glycerol 3-phosphate => Cytidine monophosphate + PGP(18:0/18:2(9Z,12Z)); catalysed by CDP-diacylglycerol--glycerol-3-phosphate 3-phosphatidyltransferase, mitochondrial (PGS1); EC 2.7.8.5
7. Water + PGP(18:0/18:2(9Z,12Z)) => PG(18:0/18:2(9Z,12Z)) + Phosphate; catalysed by Protein tyrosine phosphatase, mitochondrial 1 (PTPMT1)
8. PG(18:0/18:2(9Z,12Z)) + CDP-DG(18:1(11Z)/18:2(9Z,12Z)) => Cytidine monophosphate + CL(18:0/18:2(9Z,12Z)/18:1(11Z)/18:2(9Z,12Z)); catalysed by CRLS1 protein (CRLS1)

Linked pathways
Glycolysis via Dihydroxyacetone phosphate